One subsystem of MegaModel for ASV00516;seqs=38063;samples=113 from 1 members (ModelSEED/MicrobiomeNotebooks), a genome-scale metabolic model of an organism or community that the file does not name: 3 reactions and 4 genes.
The model file names no subsystems; reactions are grouped by the subsystem or pathway that their identifiers have in BiGG, VMH, KEGG or MetaCyc, so a group may be only a fragment of its pathway.

- L-aspartate + ATP => 4-Phospho-L-aspartate + ADP in the cytosol. aspartate kinase, irreversible, encoded by Candidatus_Borkfalki_ceftriaxoniphila_HDS1380.RAST.CDS.105 or Candidatus_Borkfalki_ceftriaxoniphila_HDS1380.RAST.CDS.2287.
- L-homoserine + Nicotinamide adenine dinucleotide <=> L-Aspartate 4-semialdehyde + proton + Nicotinamide adenine dinucleotide - reduced in the cytosol. homoserine dehydrogenase (NADH) (EC 1.1.1.3), encoded by Candidatus_Borkfalki_ceftriaxoniphila_HDS1380.RAST.CDS.2138.
- 3-Phospho-D-glycerate + Nicotinamide adenine dinucleotide <=> 3-phosphonatooxypyruvate(3-) + proton + Nicotinamide adenine dinucleotide - reduced in the cytosol. 3-Phospho-D-glycerateNAD+ 2-oxidoreductase (EC 1.1.1.95), encoded by Candidatus_Borkfalki_ceftriaxoniphila_HDS1380.RAST.CDS.1657.

Genes: Candidatus_Borkfalki_ceftriaxoniphila_HDS1380.RAST.CDS.105, Candidatus_Borkfalki_ceftriaxoniphila_HDS1380.RAST.CDS.2287, Candidatus_Borkfalki_ceftriaxoniphila_HDS1380.RAST.CDS.2138, Candidatus_Borkfalki_ceftriaxoniphila_HDS1380.RAST.CDS.1657

Subsystem: Glycine, serine, alanine, and threonine metabolism